One subsystem of modelTryMod (ZenglerLab/Thauera), a genome-scale metabolic model of an organism or community that the file does not name: 12 reactions and 17 genes.

reaction | equation | compartment | EC | gene rule | PMID
L-threonine dehydrogenase | L-Threonine + NAD+ → H+ + L-2-Amino-3-oxobutanoate + NADH | cytosol | 1.1.1.103 | (TMZ1T_RS02565) or (TMZ1T_RS11360) | -
Glycine C-acetyltransferase | Acetyl-CoA + Glycine ⇌ L-2-Amino-3-oxobutanoate + CoA | cytosol | 2.3.1.29, 2.3.1.37 | TMZ1T_RS02560 | -
Glycerate kinase | ATP + (R)-Glycerate → D-Glycerate 2-phosphate + H+ + ADP | cytosol | 2.7.1.165, 2.7.1.31 | TMZ1T_RS00695 | -
(S)-alpha-hydroxyglutarate dehydrogenase | NAD+ + (S)-2-Hydroxyglutarate ⇌ H+ + 2-Oxoglutarate + NADH | cytosol | 1.1.1.272, 1.1.1.399, 1.1.1. | TMZ1T_RS05605 | -
(R)-alpha-hydroxyglutarate dehydrogenase | NAD+ + (R)-2-Hydroxyglutarate ⇌ H+ + 2-Oxoglutarate + NADH | cytosol | - | TMZ1T_RS05605 | -
Phosphoglycerate dehydrogenase | 3-Phospho-D-glycerate + NAD+ → H+ + NADH + 3-Phosphohydroxypyruvate | cytosol | 1.1.1.95 | TMZ1T_RS05605 | -
Phosphoserine transaminase | L-Glutamate + 3-Phosphohydroxypyruvate → 2-Oxoglutarate + O-Phospho-L-serine | cytosol | 2.6.1.52 | (TMZ1T_RS13535) or (TMZ1T_RS14535) | -
Phosphoserine phosphatase (L-serine) | O-Phospho-L-serine + H2O → L-Serine + Phosphate | cytosol | 3.1.3.3 | TMZ1T_RS11080 | -
Glycine hydroxymethyltransferase, reversible | L-Serine + 5,6,7,8-Tetrahydrofolate ⇌ 5,10-Methylenetetrahydrofolate + H2O + Glycine | cytosol | 2.1.2.1 | (TMZ1T_RS04805) or (TMZ1T_RS07640) | -
L-serine deaminase | L-Serine → Ammonium + Pyruvate | cytosol | 4.3.1.15, 4.3.1.17, 4.3.1.19 | (TMZ1T_RS02550) or (TMZ1T_RS08855) or (TMZ1T_RS03425) | -
L-serine dehydrogenase | L-Serine + NADP+ ⇌ H+ + 2-Aminomalonate semialdehyde + NADPH | cytosol | 1.1.1.276 | (TMZ1T_RS03055) or (TMZ1T_RS05020) or (TMZ1T_RS14975) or (TMZ1T_RS14980) | -
D-serine dehydrogenase | NADP+ + D-Serine ⇌ H+ + 2-Aminomalonate semialdehyde + NADPH | cytosol | - | (TMZ1T_RS03055) or (TMZ1T_RS05020) or (TMZ1T_RS14975) or (TMZ1T_RS14980) | -

Genes: TMZ1T_RS04805, TMZ1T_RS07640, TMZ1T_RS02550, TMZ1T_RS08855, TMZ1T_RS03425, TMZ1T_RS02565, TMZ1T_RS11360, TMZ1T_RS02560, TMZ1T_RS00695, TMZ1T_RS13535, TMZ1T_RS14535, TMZ1T_RS11080, TMZ1T_RS05605, TMZ1T_RS03055, TMZ1T_RS05020, TMZ1T_RS14975, TMZ1T_RS14980

Subsystem: Glycine and Serine Metabolism